SRR9222296.asm1 (Gibbons-Lab/2021_microbiome_course_data): Secondary transporters
Organism: an organism or community that the file does not name
12 reactions and 14 genes.
The model file names no subsystems; reactions are grouped by the subsystem or pathway that their identifiers have in BiGG, VMH, KEGG or MetaCyc, so a group may be only a fragment of its pathway.

1. ABG4t2
   4-aminobenzoate-glutamate [extracellular space] + H+ [extracellular space] => 4-aminobenzoate-glutamate [cytosol] + H+ [cytosol]
   Genes: k79_2_19 or k79_73_206

2. CAt6
   Calcium [cytosol] + Sodium [extracellular space] <=> Calcium [extracellular space] + Sodium [cytosol]
   Genes: k79_37_3

3. CELBt2
   Cellobiose [extracellular space] + H+ [extracellular space] => Cellobiose [cytosol] + H+ [cytosol]
   Genes: k79_117_44

4. 2-dehydro-3-deoxy-D-gluconate transport via proton symport, reversible
   2-Dehydro-3-deoxy-D-gluconate [extracellular space] + H+ [extracellular space] => 2-Dehydro-3-deoxy-D-gluconate [cytosol] + H+ [cytosol]
   Genes: k79_115_54

5. GALt2_3
   Beta D-Galactose [extracellular space] + H+ [extracellular space] => Beta D-Galactose [cytosol] + H+ [cytosol]
   Genes: k79_117_44

6. GLCAt2
   Alpha D-glucose [extracellular space] + H+ [extracellular space] => Alpha D-glucose [cytosol] + H+ [cytosol]
   Genes: k79_117_44

7. MALt3r
   H+ [extracellular space] + L-Malate [cytosol] => H+ [cytosol] + L-Malate [extracellular space]
   Genes: k79_123_20 or k79_74_11

8. NAt6
   H+ [extracellular space] + Sodium [extracellular space] => H+ [cytosol] + Sodium [cytosol]
   Genes: k79_73_169 or k79_98_32

9. D sorbitol transport in via proton symport
   H+ [extracellular space] + D-Sorbitol [extracellular space] => H+ [cytosol] + D-Sorbitol [cytosol]
   Genes: k79_117_44 or k79_82_56

10. XANt3
   Uracil [extracellular space] + Xanthine [extracellular space] => Uracil [cytosol] + Xanthine [cytosol]
   Genes: k79_37_8

11. Major Facilitator(MFS) TCDB:2.A.18.6.3
   L-Aspartate [extracellular space] + Sodium [extracellular space] => L-Aspartate [cytosol] + Sodium [cytosol]
   Genes: k79_101_57 or k79_98_23

12. Major Facilitator(MFS) TCDB:2.A.1.14.6
   Sodium [extracellular space] + Phosphate [extracellular space] => Sodium [cytosol] + Phosphate [cytosol]
   Genes: k79_56_33